Pathway: Pyrimidine metabolism - Alteromonas sp. 4B03
KEGG pathway alts00240
Organism: Alteromonas sp. 4B03 (Prokaryotes > Bacteria > other Gammaproteobacteria > Alteromonas)
Projected from a reference pathway through KEGG orthologs, so not all of it need apply to this organism.
Only part of this genome's gene assignments is listed here.
Class: Metabolism > Nucleotide metabolism

## Deoxyribonucleotide biosynthesis, ADP/GDP/CDP/UDP => dATP/dGTP/dCTP/dUTP (module M00053, partly present)
Step 1: ADP => dADP. dADP + Thioredoxin disulfide + H2O <=> Thioredoxin + ADP (R02017, EC 1.17.4.1). Catalysed by ribonucleoside-diphosphate reductase alpha chain: nrdA (VYL94_10390).
Step 2: dADP => dATP. ATP + dADP <=> ADP + dATP (R01137, EC 2.7.4.6). Catalysed by nucleoside-diphosphate kinase: ndk (VYL94_13465).
Step 3: New starting compound: GDP => dGDP. dGDP + Thioredoxin disulfide + H2O <=> GDP + Thioredoxin (R02019, EC 1.17.4.1). Catalysed by ribonucleoside-diphosphate reductase alpha chain: nrdA.
Step 4: dGDP => dGTP. ATP + dGDP <=> ADP + dGTP (R01857, EC 2.7.4.6). Catalysed by nucleoside-diphosphate kinase: ndk.
Step 5: New starting compound: CDP => dCDP. dCDP + Thioredoxin disulfide + H2O <=> Thioredoxin + CDP (R02024, EC 1.17.4.1). Catalysed by ribonucleoside-diphosphate reductase alpha chain: nrdA.
Step 6: dCDP <=> dCTP. ATP + dCDP <=> ADP + dCTP (R02326, EC 2.7.4.6). Catalysed by nucleoside-diphosphate kinase: ndk.
Step 7: New starting compound: UDP => dUDP. dUDP + Thioredoxin disulfide + H2O <=> Thioredoxin + UDP (R02018, EC 1.17.4.1). Catalysed by ribonucleoside-diphosphate reductase alpha chain: nrdA.
Step 8: dUDP <=> dUTP. ATP + dUDP <=> ADP + dUTP (R02331, EC 2.7.4.6). Catalysed by nucleoside-diphosphate kinase: ndk.

## Pyrimidine ribonucleotide biosynthesis, UMP => UDP/UTP,CDP/CTP (module M00052, partly present)
Step 1: UMP <=> UDP. ATP + UMP <=> ADP + UDP (R00158, EC 2.7.4.22). Catalysed by uridylate kinase: pyrH (VYL94_04520).
Step 2: UDP <=> UTP. ATP + UDP <=> ADP + UTP (R00156, EC 2.7.4.6). Catalysed by nucleoside-diphosphate kinase: ndk.
Step 3: UTP => CTP. Reaction R00571 or R00573.
Step 4: CTP <=> CDP. ATP + CDP <=> ADP + CTP (R00570, EC 2.7.4.6). Catalysed by nucleoside-diphosphate kinase: ndk.

## Further reactions
  Orotate + 5-Phospho-alpha-D-ribose 1-diphosphate <=> Orotidine 5'-phosphate. Orotidine 5'-phosphate + Diphosphate <=> Orotate + 5-Phospho-alpha-D-ribose 1-diphosphate (R01870, EC 2.4.2.10). Catalysed by orotate phosphoribosyltransferase: pyrE (VYL94_19965).
  dTMP => dTDP. ATP + dTMP <=> ADP + dTDP (R02094, EC 2.7.4.9). Catalysed by dTMP kinase: tmk (VYL94_08200).
  dTDP <=> dTTP. ATP + dTDP <=> ADP + dTTP (R02093, EC 2.7.4.6). Catalysed by nucleoside-diphosphate kinase: ndk.
  Uridine => UMP. ATP + Uridine <=> ADP + UMP (R00964, EC 2.7.1.48). Catalysed by uridine kinase: udk (VYL94_17315).
  Uridine => UMP. UTP + Uridine <=> UDP + UMP (R00967). Catalysed by uridine kinase: udk.
  Uridine => UMP. GTP + Uridine <=> GDP + UMP (R00968, EC 2.7.1.48). Catalysed by uridine kinase: udk.
  Uridine => UMP. ITP + Uridine <=> IDP + UMP (R00970). Catalysed by uridine kinase: udk.
  Uridine => UMP. dGTP + Uridine <=> dGDP + UMP (R01880). Catalysed by uridine kinase: udk.
  Uridine => UMP. dTTP + Uridine <=> dTDP + UMP (R02097). Catalysed by uridine kinase: udk.
  Uridine => UMP. dCTP + Uridine <=> dCDP + UMP (R02327). Catalysed by uridine kinase: udk.
  Uridine => UMP. dUTP + Uridine <=> dUDP + UMP (R02332). Catalysed by uridine kinase: udk.
  dUMP => dUDP. ATP + dUMP <=> ADP + dUDP (R02098, EC 2.7.4.9). Catalysed by dTMP kinase: tmk.
  dTTP => dTMP. dTTP + H2O <=> dTMP + Diphosphate (R11323, EC 3.6.1.9). Catalysed by nucleoside triphosphate diphosphatase: mazG (VYL94_03500).
  UTP => UMP. UTP + H2O <=> UMP + Diphosphate (R00662, EC 3.6.1.9). Catalysed by nucleoside triphosphate diphosphatase: mazG.
  CTP => CMP. CTP + H2O <=> CMP + Diphosphate (R00515, EC 3.6.1.9). Catalysed by nucleoside triphosphate diphosphatase: mazG.
  Cytidine => CMP. ATP + Cytidine <=> ADP + CMP (R00513, EC 2.7.1.48). Catalysed by uridine kinase: udk.
  Cytidine => CMP. UTP + Cytidine <=> UDP + CMP (R00516). Catalysed by uridine kinase: udk.
  2'-Deoxy-5-hydroxymethylcytidine-5'-diphosphate => 2'-Deoxy-5-hydroxymethylcytidine-5'-triphosphate. 2'-Deoxy-5-hydroxymethylcytidine-5'-diphosphate + ATP <=> 2'-Deoxy-5-hydroxymethylcytidine-5'-triphosphate + ADP (R00139, EC 2.7.4.6). Catalysed by nucleoside-diphosphate kinase: ndk.
  Cytidine => CMP. GTP + Cytidine <=> GDP + CMP (R00517, EC 2.7.1.48). Catalysed by uridine kinase: udk.
  Cytidine => CMP. dATP + Cytidine <=> dADP + CMP (R01548). Catalysed by uridine kinase: udk.
  Cytidine => CMP. dGTP + Cytidine <=> dGDP + CMP (R02091). Catalysed by uridine kinase: udk.
  Cytidine => CMP. dCTP + Cytidine <=> dCDP + CMP (R02371). Catalysed by uridine kinase: udk.
  Cytidine => CMP. dUTP + Cytidine <=> dUDP + CMP (R02372). Catalysed by uridine kinase: udk.
